Lactobacillus paracasei strain 1316.rep1_LPAR (Tjmoutinho/Lactobacillus): Retinol metabolism
Organism: Lacticaseibacillus paracasei
4 reactions and 3 genes.
The model file names no subsystems; reactions are grouped by the subsystem or pathway that their identifiers have in BiGG, VMH, KEGG or MetaCyc, so a group may be only a fragment of its pathway.

- Palmitoyl-CoA + Retinol <-> CoA + Retinol palmitate in the cytosol. Palmitoyl-CoA:retinol O-acyltransferase (EC 2.3.1.76), encoded by 1597_._17_._peg_._2860.
- Retinol + Acyl-CoA <-> CoA + H+ + Retinyl ester in the cytosol. Acyl-CoA:retinol O-acyltransferase (EC 2.3.1.76), encoded by 1597_._17_._peg_._2860.
- NAD + Retinol <-> NADH + H+ + Retinal in the cytosol. Retinol:NAD+ oxidoreductase (EC 1.1.1.1, 1.1.1.105), encoded by 1597_._17_._peg_._1176 or 1597_._17_._peg_._849.
- Palmitoyl-CoA + 11-cis-Retinol <-> CoA + 11-cis-Retinyl palmitate in the cytosol. Palmitoyl-CoA:retinol O-acyltransferase (EC 2.3.1.76), encoded by 1597_._17_._peg_._2860.

Genes: 1597_._17_._peg_._2860, 1597_._17_._peg_._1176, 1597_._17_._peg_._849